One subsystem of Path2Models BMID000000141996, a genome-scale metabolic model of Shewanella baltica (strain OS223): 20 reactions and 40 genes.
The model assigns no subsystems; reactions are grouped by the KEGG pathway of their KEGG reaction, so a group may be only a fragment of its pathway. Arrows are two-way because the pipeline did not curate directions.

reaction | equation | compartment | EC | gene rule | PMID
D-glucose-6-phosphate:NADP+ 1-oxidoreductase | H(+) + 6-O-phosphono-D-glucono-1,5-lactone + NADPH ⇌ NADP(+) + beta-D-glucose 6-phosphate(2-) | intracellular | 1.1.1.49 | Sbal223_2254 or MetaCyc_GJ6Y_2337_MONOMER | -
6-phospho-D-gluconate:NADP+ 2-oxidoreductase (decarboxylating) | CO(2) + D-ribulose 5-phosphate(2-) + NADPH ⇌ 6-phosphonatooxy-D-gluconate + NADP(+) | intracellular | 1.1.1.-, 1.1.1.44 | Sbal223_1534 or MetaCyc_GJ6Y_1577_MONOMER | -
Isocitrate:NADP+ oxidoreductase (decarboxylating) | CO(2) + 2-oxoglutarate + NADPH ⇌ NADP(+) + isocitrate(3-) | intracellular | 1.1.1.42 | Sbal223_1876 or Sbal223_2992 | -
glutathione:NADP+ oxidoreductase | H(+) + glutathione disulfide(2-) + NADPH ⇌ NADP(+) + 2 glutathione | intracellular | 1.6.4.2, 1.8.1.7 | Sbal223_4220 or MetaCyc_GJ6Y_4353_MONOMER | -
glutathione:hydrogen-peroxide oxidoreductase | hydrogen peroxide + 2 glutathione ⇌ glutathione disulfide(2-) + 2 H2O | intracellular | 1.11.1.9 | Sbal223_1341 or Sbal223_2975 or MetaCyc_GJ6Y_1383_MONOMER or MetaCyc_GJ6Y_3077_MONOMER | -
glutathione:lipid-hydroperoxide oxidoreductase | lipid + glutathione disulfide(2-) + 2 H2O ⇌ alkyl hydroperoxide + 2 glutathione | intracellular | 1.11.1.12 | MetaCyc_GJ6Y_1383_MONOMER | -
gamma-L-glutamyl-L-cysteine:glycine ligase (ADP-forming) | H(+) + glutathione + ADP + phosphate ⇌ glycine + ATP + L-gamma-glutamyl-L-cysteinate(1-) | intracellular | 6.3.2.3 | Sbal223_0833 or MetaCyc_GJ6Y_852_MONOMER | -
L-glutamate:L-cysteine gamma-ligase (ADP-forming) | H(+) + L-gamma-glutamyl-L-cysteinate(1-) + ADP + phosphate ⇌ ATP + L-cysteine zwitterion + L-glutamate | intracellular | 6.3.2.2 | Sbal223_3260 or MetaCyc_GJ6Y_3364_MONOMER | -
L-cysteinylglycine dipeptidase | H2O + L-cysteinylglycine ⇌ glycine + L-cysteine zwitterion | intracellular | 3.4.11.1, 3.4.11.2, 3.4.11.23, 3.4.13.-, 3.4.13.18, 3.4.13.3 | Sbal223_1905 or Sbal223_3404 or Sbal223_1257 or Sbal223_3349 or Sbal223_3443 or Sbal223_0874 or Sbal223_1725 or Sbal223_3350 or MetaCyc_GJ6Y_3460_MONOMER | -
R04951 | H2O + R-S-Cysteinylglycine ⇌ S-alkyl-L-cysteine + glycine | intracellular | 3.4.11.1, 3.4.11.2, 3.4.11.23, 3.4.13.- | Sbal223_1905 or Sbal223_3404 or Sbal223_1257 or Sbal223_3349 or Sbal223_3443 or Sbal223_0874 or Sbal223_1725 or Sbal223_3350 | -
(5-Glutamyl)-peptide:amino-acid 5-glutamyltransferase | H2O + R-S-Glutathione ⇌ H(+) + R-S-Cysteinylglycine + L-glutamate | intracellular | 2.3.2.2 | Sbal223_1727 or Sbal223_3632 | -
glutathione gamma-glutamylaminopeptidase | H2O + glutathione ⇌ L-cysteinylglycine + L-glutamate | intracellular | 2.3.2.2, 3.4.11.4, 3.4.19.13 | Sbal223_1727 or Sbal223_3632 | -
glutathione:L-amino-acid 5-glutamyltransferase | H(+) + an L-amino acid + glutathione ⇌ 5-L-glutamyl amino acid + L-cysteinylglycine | intracellular | 2.3.2.2 | Sbal223_1727 or Sbal223_3632 or MetaCyc_GJ6Y_1790_MONOMER or MetaCyc_GJ6Y_3743_MONOMER | -
(5-L-Glutamyl)-L-amino-acid 5-glutamyltransferase (cyclizing) | H(+) + an L-amino acid + 5-oxo-L-prolinate ⇌ 5-L-glutamyl amino acid | intracellular | 2.3.2.4 | - | -
5-oxo-L-proline amidohydrolase (ATP-hydrolysing) | 2 H2O + ATP + 5-oxo-L-prolinate ⇌ H(+) + ADP + L-glutamate + phosphate | intracellular | 3.5.2.9 | - | -
RX:glutathione R-transferase | hexyl group + R-S-Glutathione ⇌ glutathione + RX | intracellular | 2.5.1.18 | Sbal223_0005 or Sbal223_2966 or Sbal223_3561 or Sbal223_3637 or Sbal223_4215 | -
L-ornithine carboxy-lyase (putrescine-forming) | H(+) + L-ornithinium(1+) ⇌ putrescine + CO(2) | intracellular | 4.1.1.17 | Sbal223_0489 or Sbal223_3975 or MetaCyc_GJ6Y_4094_MONOMER | -
S-adenosylmethioninamine:putrescine 3-aminopropyltransferase | H(+) + spermidine(3+) + 5'-S-methyl-5'-thioadenosine ⇌ putrescine + S-adenosylmethioninaminium | intracellular | 2.5.1.16 | Sbal223_0914 or MetaCyc_GJ6Y_937_MONOMER | -
S-adenosylmethioninamine:spermidine 3-aminopropyltransferase | H(+) + 5'-S-methyl-5'-thioadenosine + spermine(4+) ⇌ spermidine(3+) + S-adenosylmethioninaminium | intracellular | 2.5.1.16, 2.5.1.22 | Sbal223_0914 or MetaCyc_GJ6Y_3552_MONOMER | -
S-adenosylmethioninamine:cadaverine 3-aminopropyltransferase | H(+) + 5'-S-methyl-5'-thioadenosine + aminopropylcadaverine ⇌ S-adenosylmethioninaminium + cadaverine | intracellular | 2.5.1.16 | Sbal223_0914 | -

Genes: Sbal223_1534, MetaCyc_GJ6Y_1577_MONOMER, Sbal223_2254, MetaCyc_GJ6Y_2337_MONOMER, Sbal223_0914, MetaCyc_GJ6Y_937_MONOMER, Sbal223_0489, Sbal223_3975, MetaCyc_GJ6Y_4094_MONOMER, MetaCyc_GJ6Y_3552_MONOMER, Sbal223_1905, Sbal223_3404, Sbal223_1257, Sbal223_3349, Sbal223_3443, Sbal223_0874, Sbal223_1725, Sbal223_3350, Sbal223_1727, Sbal223_3632, Sbal223_1341, Sbal223_2975, MetaCyc_GJ6Y_1383_MONOMER, MetaCyc_GJ6Y_3077_MONOMER, Sbal223_1876, Sbal223_2992, Sbal223_0833, MetaCyc_GJ6Y_852_MONOMER, Sbal223_3260, MetaCyc_GJ6Y_3364_MONOMER, MetaCyc_GJ6Y_3460_MONOMER, MetaCyc_GJ6Y_1790_MONOMER, MetaCyc_GJ6Y_3743_MONOMER, Sbal223_0005, Sbal223_2966, Sbal223_3561, Sbal223_3637, Sbal223_4215, Sbal223_4220, MetaCyc_GJ6Y_4353_MONOMER

Subsystem: Glutathione metabolism